One subsystem of Path2Models BMID000000142716, a genome-scale metabolic model of Helicobacter pylori Puno120: 16 reactions and 10 genes.
The model assigns no subsystems; reactions are grouped by the KEGG pathway of their KEGG reaction, so a group may be only a fragment of its pathway. Arrows are two-way because the pipeline did not curate directions.

reaction | equation | compartment | EC | gene rule | PMID
L-Valine:2-oxoglutarate aminotransferase | 3-methyl-2-oxobutanoate + L-glutamate <=> L-valine zwitterion + 2-oxoglutarate | intracellular | 2.6.1.42, 2.6.1.6 | HPPN120_07180 | -
L-aspartate 1-carboxy-lyase (beta-alanine-forming) | H(+) + L-aspartate(1-) <=> CO(2) + beta-alanine zwitterion | intracellular | 4.1.1.11, 4.1.1.15 | HPPN120_00165 | -
(R)-Pantoate:beta-alanine ligase (AMP-forming) | H(+) + diphosphate(3-) + AMP + (R)-pantothenate <=> beta-alanine zwitterion + ATP + (R)-pantoate | intracellular | 6.3.2.1 | HPPN120_00030 | -
Pantothenate amidohydrolase | H2O + (R)-pantothenate <=> beta-alanine zwitterion + (R)-pantoate | intracellular | 3.5.1.22 | HPPN120_00030 | -
N-[(R)-4'-Phosphopantothenoyl]-L-cysteine carboxy-lyase | H(+) + N-[(R)-4-phosphonatopantothenoyl]-L-cysteinate <=> CO(2) + D-pantetheine 4'-phosphate | intracellular | 4.1.1.36 | HPPN120_04160 | -
ATP:pantothenate 4'-phosphotransferase | H(+) + D-pantetheine 4'-phosphate + ADP <=> pantetheine + ATP | intracellular | 2.7.1.33, 2.7.1.34 | HPPN120_04260 | -
ATP:pantetheine-4'-phosphate adenylyltransferase | H(+) + ATP + D-pantetheine 4'-phosphate <=> diphosphate(3-) + 3'-dephospho-CoA(2-) | intracellular | 2.7.7.3 | HPPN120_07220 | -
ATP:dephospho-CoA 3'-phosphotransferase | H(+) + CoA + ADP <=> ATP + 3'-dephospho-CoA(2-) | intracellular | 2.7.1.24 | HPPN120_04110 | -
Dephospho-CoA nucleotidohydrolase | H2O + 3'-dephospho-CoA(2-) <=> 2 H(+) + AMP + D-pantetheine 4'-phosphate | intracellular | 3.6.1.9 | HPPN120_07220 | -
(R)-4'-Phosphopantothenate:L-cysteine ligase | H(+) + diphosphate(3-) + AMP + N-[(R)-4-phosphonatopantothenoyl]-L-cysteinate <=> ATP + (R)-4'-phosphopantothenate + L-cysteine zwitterion | intracellular | 6.3.2.5 | HPPN120_04160 | -
(R)-4'-Phosphopantothenate:L-cysteine ligase | (R)-4'-phosphopantothenate + L-cysteine zwitterion + CTP(3-) <=> H(+) + diphosphate(3-) + CMP + N-[(R)-4-phosphonatopantothenoyl]-L-cysteinate | intracellular | 6.3.2.5 | HPPN120_04160 | -
ATP:pantothenate 4'-phosphotransferase | H(+) + N-[(R)-4-phosphonatopantothenoyl]-L-cysteinate + ADP <=> ATP + N-[(R)-pantothenoyl]-L-cysteinate | intracellular | 2.7.1.33 | HPPN120_04260 | -
ATP:pantothenate 4'-phosphotransferase | H(+) + (R)-4'-phosphopantothenate + ADP <=> ATP + (R)-pantothenate | intracellular | 2.7.1.33 | HPPN120_04260 | -
CoA:apo-[acyl-carrier-protein] pantetheinephosphotransferase | CoA + apo-[acyl-carrier protein] <=> adenosine 3',5'-bisphosphate + holo-[acyl-carrier protein] | intracellular | 2.7.8.-, 2.7.8.7 | HPPN120_03990 | -
5,10-Methylenetetrahydrofolate:3-methyl-2-oxobutanoate hydroxymethyltransferase | (6R)-5,10-methylenetetrahydrofolate + H2O + 3-methyl-2-oxobutanoate <=> (6S)-5,6,7,8-tetrahydrofolate + 2-dehydropantoate | intracellular | 2.1.2.11 | HPPN120_01970 | -
2,3-Dihydroxy-3-methylbutanoate:NADP+ oxidoreductase (isomerizing) | H(+) + 2-acetyllactate + NADPH <=> NADP(+) + 2,3-dihydroxy-3-methylbutanoate | intracellular | 1.1.1.86 | HPPN120_01680 | -

Genes: HPPN120_07180, HPPN120_00030, HPPN120_00165, HPPN120_04110, HPPN120_03990, HPPN120_04260, HPPN120_04160, HPPN120_01970, HPPN120_01680, HPPN120_07220

Subsystem: Pantothenate and CoA biosynthesis